Membrane Lipid Metabolism in Bacillus subtilis subsp. subtilis str. 168
Subsystem of LiH2_transposed_filled_constrained (YahyaFarooqi/AntiGEM), a genome-scale metabolic model of Bacillus subtilis subsp. subtilis str. 168. It holds 17 reactions and 10 genes.
The model file names no subsystems; reactions are grouped by the subsystem or pathway that their identifiers have in BiGG, VMH, KEGG or MetaCyc, so a group may be only a fragment of its pathway.

1. Acetyl-CoA C-acyltransferase (butanoyl-CoA) (r), EC 2.3.1.9, 2.3.1.16
   Acetyl-CoA + Butanoyl-CoA → 3-Oxohexanoyl-CoA + Coenzyme A  (cytosol)
   Genes: fadA
   Rhea 31114, 31113; KEGG R01177; MetaNetX MNXR95196

2. 3-hydroxyacyl-CoA dehydrogenase (3-oxohexanoyl-CoA), EC 1.1.1.35, 1.1.1.211
   3-Oxohexanoyl-CoA + H+ + Nicotinamide adenine dinucleotide - reduced → (S)-3-Hydroxyhexanoyl-CoA + Nicotinamide adenine dinucleotide  (cytosol)
   Genes: fadN
   Rhea 31145, 31144; KEGG R04748; MetaNetX MNXR100543

3. 3-hydroxyacyl-CoA dehydratase (3-hydroxyhexanoyl-CoA), EC 4.2.1.17, 4.2.1.74
   (S)-3-Hydroxyhexanoyl-CoA → H2O + Trans-Hex-2-enoyl-CoA  (cytosol)
   Genes: fadB or ldeF
   Rhea 30548, 30547; KEGG R04749; MetaNetX MNXR97886

4. Acetyl-CoA C-acyltransferase (hexanoyl-CoA) (r), EC 2.3.1.9
   Acetyl-CoA + Hexanoyl-CoA (n-C6:0CoA) → 3-Oxooctanoyl-CoA + Coenzyme A  (cytosol)
   Genes: fadA
   MetaNetX MNXR95197

5. 3-hydroxyacyl-CoA dehydrogenase (3-oxooctanoyl-CoA), EC 1.1.1.35, 1.1.1.211
   3-Oxooctanoyl-CoA + H+ + Nicotinamide adenine dinucleotide - reduced → (S)-3-Hydroxyoctanoyl-CoA + Nicotinamide adenine dinucleotide  (cytosol)
   Genes: fadN
   Rhea 31196, 31198; KEGG R04745; MetaNetX MNXR100544

6. 3-hydroxyacyl-CoA dehydratase (3-hydroxyoctanoyl-CoA), EC 4.2.1.17, 4.2.1.74
   (S)-3-Hydroxyoctanoyl-CoA → H2O + Trans-Oct-2-enoyl-CoA  (cytosol)
   Genes: ldeF or fadB
   Rhea 31202, 31200; KEGG R04746; MetaNetX MNXR97888

7. Acetyl-CoA C-acyltransferase (octanoyl-CoA) (r), EC 2.3.1.9, 2.3.1.16
   Acetyl-CoA + Octanoyl-CoA (n-C8:0CoA) → 3-Oxodecanoyl-CoA + Coenzyme A  (cytosol)
   Genes: fadA
   Rhea 31087, 31089; KEGG R03778; MetaNetX MNXR95198

8. 3-hydroxyacyl-CoA dehydrogenase (3-oxodecanoyl-CoA), EC 1.1.1.35, 1.1.1.211
   3-Oxodecanoyl-CoA + H+ + Nicotinamide adenine dinucleotide - reduced → (S)-3-Hydroxydecanoyl-CoA + Nicotinamide adenine dinucleotide  (cytosol)
   Genes: fadN
   Rhea 31190, 31187; KEGG R04743; MetaNetX MNXR100545

9. 3-hydroxyacyl-CoA dehydratase (3-hydroxydecanoyl-CoA), EC 4.2.1.17, 4.2.1.74
   (S)-3-Hydroxydecanoyl-CoA → Trans-Dec-2-enoyl-CoA + H2O  (cytosol)
   Genes: ldeF or fadB
   Rhea 31193, 31191; KEGG R04744; MetaNetX MNXR97889

10. Acetyl-CoA C-acyltransferase (tetradecanoyl-CoA) (r), EC 2.3.1.9, 2.3.1.16, 2.3.1.155
   Acetyl-CoA + Tetradecanoyl-CoA (n-C14:0CoA) → 3-Oxohexadecanoyl-CoA + Coenzyme A  (cytosol)
   Genes: fadA
   Rhea 18163, 18164; KEGG R03991; MetaNetX MNXR95203

11. 3-hydroxyacyl-CoA dehydrogenase (3-oxohexadecanoyl-CoA), EC 1.1.1.35, 1.1.1.211
   3-Oxohexadecanoyl-CoA + H+ + Nicotinamide adenine dinucleotide - reduced → (S)-3-Hydroxyhexadecanoyl-CoA + Nicotinamide adenine dinucleotide  (cytosol)
   Genes: fadN
   Rhea 31161, 31160; KEGG R04737; MetaNetX MNXR100548

12. 3-hydroxyacyl-CoA dehydratase (3-hydroxyhexadecanoyl-CoA), EC 4.2.1.17, 4.2.1.74
   (S)-3-Hydroxyhexadecanoyl-CoA → H2O + Trans-Hexadec-2-enoyl-CoA  (cytosol)
   Genes: ldeF or fadB
   Rhea 31163, 31166; KEGG R04738; MetaNetX MNXR97892

13. Acetyl-CoA C-acetyltransferase, EC 2.3.1.9
   2 Acetyl-CoA → Acetoacetyl-CoA + Coenzyme A  (cytosol)
   Genes: mmgA
   Rhea 21038, 21037; KEGG R00238; MetaNetX MNXR95194

14. Acetyl-CoA carboxylase, EC 6.4.1.2
   Acetyl-CoA + ATP + Bicarbonate → ADP + H+ + Malonyl CoA + Phosphate  (cytosol)
   Genes: accA and accD and accB and accC and birA
   Rhea 11308, 11311; KEGG R00742; MetaNetX MNXR95219

15. 3-hydroxyacyl-CoA dehydrogenase (3-oxododecanoyl-CoA), EC 1.1.1.35, 1.1.1.211
   3-Oxododecanoyl-CoA + H+ + Nicotinamide adenine dinucleotide - reduced → (S)-3-Hydroxydodecanoyl-CoA + Nicotinamide adenine dinucleotide  (cytosol)
   Genes: fadN
   Rhea 31182, 31181; KEGG R04741; MetaNetX MNXR100546

16. 3-hydroxyacyl-CoA dehydrogenase (3-oxotetradecanoyl-CoA), EC 1.1.1.35, 1.1.1.211
   3-Oxotetradecanoyl-CoA + H+ + Nicotinamide adenine dinucleotide - reduced → (S)-3-Hydroxytetradecanoyl-CoA + Nicotinamide adenine dinucleotide  (cytosol)
   Genes: fadN
   Rhea 31169, 31167; KEGG R04739; MetaNetX MNXR100547

17. 3-hydroxyacyl-CoA dehydratase (3-hydroxytetradecanoyl-CoA), EC 4.2.1.17, 4.2.1.74
   (S)-3-Hydroxytetradecanoyl-CoA → H2O + Trans-Tetradec-2-enoyl-CoA  (cytosol)
   Genes: ldeF or fadB
   Rhea 31173, 31171; KEGG R04740; MetaNetX MNXR97891